One subsystem of BA (cumbof/muODE), a genome-scale metabolic model of an organism or community that the file does not name: 35 reactions and 5 genes.

1. pyruvate:thiamin diphosphate acetaldehydetransferase (decarboxylating), EC 2.2.1.6
   H+ + Pyruvate + TPP => CO2 + 2-Hydroxyethyl-ThPP  (cytosol)
   Genes: AP009256_1_230

2. Butanoate:CoA ligase (AMP-forming), EC 6.2.1.2, 6.2.1.3
   ATP + CoA + Butyrate => PPi + H+ + AMP + Butyryl-CoA  (cytosol)
   Genes: AP009256_1_1464 or AP009256_1_747 or AP009256_1_801 or AP009256_1_806

3. Palmitate:CoA ligase (AMP-forming), EC 6.2.1.2, 6.2.1.3
   ATP + CoA + Palmitate => PPi + H+ + AMP + Palmitoyl-CoA  (cytosol)
   Genes: AP009256_1_1464 or AP009256_1_747 or AP009256_1_801 or AP009256_1_806

4. FACOAL140(ISO), EC 6.2.1.2, 6.2.1.3
   ATP + CoA + fa1 => PPi + AMP + fa1coa  (cytosol)
   Genes: AP009256_1_1464 or AP009256_1_747 or AP009256_1_801 or AP009256_1_806

5. FACOAL150(anteiso), EC 6.2.1.2, 6.2.1.3
   ATP + CoA + fa4 => PPi + AMP + fa4coa  (cytosol)
   Genes: AP009256_1_1464 or AP009256_1_747 or AP009256_1_801 or AP009256_1_806

6. FACOAL150(ISO), EC 6.2.1.2, 6.2.1.3
   ATP + CoA + fa3 => PPi + AMP + fa3coa  (cytosol)
   Genes: AP009256_1_1464 or AP009256_1_747 or AP009256_1_801 or AP009256_1_806

7. FACOAL160(ISO), EC 6.2.1.2, 6.2.1.3
   ATP + CoA + fa6 => PPi + AMP + fa6coa  (cytosol)
   Genes: AP009256_1_1464 or AP009256_1_747 or AP009256_1_801 or AP009256_1_806

8. FACOAL170(anteiso), EC 6.2.1.2, 6.2.1.3
   ATP + CoA + fa12 => PPi + AMP + fa12coa  (cytosol)
   Genes: AP009256_1_1464 or AP009256_1_747 or AP009256_1_801 or AP009256_1_806

9. FACOAL170(ISO), EC 6.2.1.2, 6.2.1.3
   ATP + CoA + fa11 => PPi + AMP + fa11coa  (cytosol)
   Genes: AP009256_1_1464 or AP009256_1_747 or AP009256_1_801 or AP009256_1_806

10. acyl-coenzyme A ligase, EC 6.2.1.2, 6.2.1.3
   ATP + CoA + Myristic acid => PPi + H+ + AMP + Myristoyl-CoA  (cytosol)
   Genes: AP009256_1_1464 or AP009256_1_747 or AP009256_1_801 or AP009256_1_806

11. fatty-acid-CoA ligase (decanoate transport via vectoral Co-A coupling), EC 6.2.1.2, 6.2.1.3
   ATP [cytosol] + CoA [cytosol] + H+ [extracellular space] + Decanoate [extracellular space] => PPi [cytosol] + 2 H+ [cytosol] + AMP [cytosol] + Decanoyl-CoA [cytosol]
   Genes: AP009256_1_1464 or AP009256_1_747 or AP009256_1_801 or AP009256_1_806

12. fatty-acid-CoA ligase (dodecanoate transport via vectoral Co-A coupling), EC 6.2.1.2, 6.2.1.3
   ATP [cytosol] + CoA [cytosol] + H+ [extracellular space] + ddca [extracellular space] => PPi [cytosol] + 2 H+ [cytosol] + AMP [cytosol] + Lauroyl-CoA [cytosol]
   Genes: AP009256_1_1464 or AP009256_1_747 or AP009256_1_801 or AP009256_1_806

13. fatty-acid-CoA ligase (tetradecanoate transport via vectoral Co-A coupling), EC 6.2.1.2, 6.2.1.3
   ATP [cytosol] + CoA [cytosol] + H+ [extracellular space] + Myristic acid [extracellular space] => PPi [cytosol] + 2 H+ [cytosol] + AMP [cytosol] + Myristoyl-CoA [cytosol]
   Genes: AP009256_1_1464 or AP009256_1_747 or AP009256_1_801 or AP009256_1_806

14. fatty-acid-CoA ligase (tetradecenoate transport via vectoral Co-A coupling), EC 6.2.1.2, 6.2.1.3
   ATP [cytosol] + CoA [cytosol] + H+ [extracellular space] + tetradecenoate [extracellular space] => PPi [cytosol] + H+ [cytosol] + AMP [cytosol] + Tetradecenoyl-CoA [cytosol]
   Genes: AP009256_1_1464 or AP009256_1_747 or AP009256_1_801 or AP009256_1_806

15. fatty-acid-CoA ligase (hexadecanoate transport via vectoral Co-A coupling), EC 6.2.1.2, 6.2.1.3
   ATP [cytosol] + CoA [cytosol] + H+ [extracellular space] + Palmitate [extracellular space] => PPi [cytosol] + 2 H+ [cytosol] + AMP [cytosol] + Palmitoyl-CoA [cytosol]
   Genes: AP009256_1_1464 or AP009256_1_747 or AP009256_1_801 or AP009256_1_806

16. fatty-acid-CoA ligase (hexadecenoate transport via vectoral Co-A coupling), EC 6.2.1.2, 6.2.1.3
   ATP [cytosol] + CoA [cytosol] + H+ [extracellular space] + hexadecenoate [extracellular space] => PPi [cytosol] + H+ [cytosol] + AMP [cytosol] + Hexadecenoyl-CoA [cytosol]
   Genes: AP009256_1_1464 or AP009256_1_747 or AP009256_1_801 or AP009256_1_806

17. fatty-acid-CoA ligase (octadecanoate transport via vectoral Co-A coupling), EC 6.2.1.2, 6.2.1.3
   ATP [cytosol] + CoA [cytosol] + H+ [extracellular space] + ocdca [extracellular space] => PPi [cytosol] + 2 H+ [cytosol] + AMP [cytosol] + strcoa [cytosol]
   Genes: AP009256_1_1464 or AP009256_1_747 or AP009256_1_801 or AP009256_1_806

18. fatty-acid-CoA ligase (octadecenoate transport via vectoral Co-A coupling), EC 6.2.1.2, 6.2.1.3
   ATP [cytosol] + CoA [cytosol] + H+ [extracellular space] + octadecenoate [extracellular space] => PPi [cytosol] + H+ [cytosol] + AMP [cytosol] + Octadecenoyl-CoA [cytosol]
   Genes: AP009256_1_1464 or AP009256_1_747 or AP009256_1_801 or AP009256_1_806

19. fatty-acid-CoA ligase (hexanoate transport via vectoral Co-A coupling), EC 6.2.1.2, 6.2.1.3
   ATP [cytosol] + CoA [cytosol] + H+ [extracellular space] + Hexanoate [extracellular space] => PPi [cytosol] + 2 H+ [cytosol] + AMP [cytosol] + Hexanoyl-CoA [cytosol]
   Genes: AP009256_1_1464 or AP009256_1_747 or AP009256_1_801 or AP009256_1_806

20. fatty-acid-CoA ligase (octanoate transport via vectoral Co-A coupling), EC 6.2.1.2, 6.2.1.3
   ATP [cytosol] + CoA [cytosol] + H+ [extracellular space] + octanoate [extracellular space] => PPi [cytosol] + 2 H+ [cytosol] + AMP [cytosol] + Octanoyl-CoA [cytosol]
   Genes: AP009256_1_1464 or AP009256_1_747 or AP009256_1_801 or AP009256_1_806

21. octanoyl-CoA ligase, EC 6.2.1.2, 6.2.1.3
   ATP + CoA + octanoate => PPi + H+ + AMP + Octanoyl-CoA  (cytosol)
   Genes: AP009256_1_1464 or AP009256_1_747 or AP009256_1_801 or AP009256_1_806

22. fatty-acid--CoA ligase (octadecynoate), EC 6.2.1.2, 6.2.1.3
   ATP + CoA + octadecynoate => PPi + AMP + Octadecynoyl-CoA  (cytosol)
   Genes: AP009256_1_1464 or AP009256_1_747 or AP009256_1_801 or AP009256_1_806

23. acyl-coenzyme A ligase, EC 6.2.1.2, 6.2.1.3
   ATP + CoA + ocdca => PPi + H+ + AMP + strcoa  (cytosol)
   Genes: AP009256_1_1464 or AP009256_1_747 or AP009256_1_801 or AP009256_1_806

24. acyl-coenzyme A ligase, EC 6.2.1.2, 6.2.1.3
   ATP + CoA + ddca => PPi + H+ + AMP + Lauroyl-CoA  (cytosol)
   Genes: AP009256_1_1464 or AP009256_1_747 or AP009256_1_801 or AP009256_1_806

25. fatty-acid--CoA ligase (decanoate), peroxisomal, EC 6.2.1.2, 6.2.1.3
   ATP + CoA + Decanoate => PPi + H+ + AMP + Decanoyl-CoA  (cytosol)
   Genes: AP009256_1_1464 or AP009256_1_747 or AP009256_1_801 or AP009256_1_806

26. fatty-acid--CoA ligase (Iso-C16:1), EC 6.2.1.2, 6.2.1.3
   ATP + CoA + Fatty acid (Iso-C16:1) <=> PPi + H+ + AMP + Iso-C16:1 CoA  (cytosol)
   Genes: AP009256_1_1464 or AP009256_1_747 or AP009256_1_801 or AP009256_1_806

27. fatty-acid--CoA ligase (anteiso-C17:1), EC 6.2.1.2, 6.2.1.3
   ATP + CoA + Fatty acid (Anteiso-C17:1) <=> PPi + H+ + AMP + Anteiso-C17:1 CoA  (cytosol)
   Genes: AP009256_1_1464 or AP009256_1_747 or AP009256_1_801 or AP009256_1_806

28. fatty-acid--CoA ligase (Iso-C17:1), EC 6.2.1.2, 6.2.1.3
   ATP + CoA + Fatty acid (Iso-C17:1) <=> PPi + H+ + AMP + Iso-C17:1 CoA  (cytosol)
   Genes: AP009256_1_1464 or AP009256_1_747 or AP009256_1_801 or AP009256_1_806

29. fatty-acid--CoA ligase (Iso-C14:0), EC 6.2.1.2, 6.2.1.3
   ATP + CoA + fa1 => PPi + AMP + Iso-C14:0 CoA  (cytosol)
   Genes: AP009256_1_1464 or AP009256_1_747 or AP009256_1_801 or AP009256_1_806

30. fatty-acid--CoA ligase (anteiso-C15:0), EC 6.2.1.2, 6.2.1.3
   ATP + CoA + fa4 => PPi + AMP + Anteiso-C15:0 CoA  (cytosol)
   Genes: AP009256_1_1464 or AP009256_1_747 or AP009256_1_801 or AP009256_1_806

31. fatty-acid--CoA ligase (Iso-C15:0), EC 6.2.1.2, 6.2.1.3
   ATP + CoA + fa3 => PPi + AMP + Iso-C15:0 CoA  (cytosol)
   Genes: AP009256_1_1464 or AP009256_1_747 or AP009256_1_801 or AP009256_1_806

32. fatty-acid--CoA ligase (Iso-C16:0), EC 6.2.1.2, 6.2.1.3
   ATP + CoA + fa6 => PPi + AMP + Iso-C16:0 CoA  (cytosol)
   Genes: AP009256_1_1464 or AP009256_1_747 or AP009256_1_801 or AP009256_1_806

33. fatty-acid--CoA ligase (Iso-C17:0), EC 6.2.1.2, 6.2.1.3
   ATP + CoA + fa11 => PPi + AMP + Iso-C17:0 CoA  (cytosol)
   Genes: AP009256_1_1464 or AP009256_1_747 or AP009256_1_801 or AP009256_1_806

34. acyl coa transferase (c18:1(c9)), EC 6.2.1.2, 6.2.1.3
   ATP + CoA + Oleate => PPi + H+ + AMP + cis-octadec-9-enoyl-coa  (cytosol)
   Genes: AP009256_1_1464 or AP009256_1_747 or AP009256_1_801 or AP009256_1_806

35. 4-Methyl-2-oxopentanoate decarboxylase, EC 4.1.1.72
   H+ + 4MOP => CO2 + 3-Methylbutanal  (cytosol)

Subsystem: long chain fatty acid ester synthesis (engineered)